Model Exported from COBRA Toolbox (saranicolesousa/Project): Glycerophospholipid metabolism
Organism: Lactiplantibacillus plantarum WCFS1
6 reactions and 5 genes.
The model file names no subsystems; reactions are grouped by the subsystem or pathway that their identifiers have in BiGG, VMH, KEGG or MetaCyc, so a group may be only a fragment of its pathway.

1. Glycerophosphodiester phosphodiesterase Glycerophosphoinositol, EC 3.1.4.44
   sn Glycero 3 phospho 1 inositol + H2O => sn Glycerol 3 phosphate + H + myo Inositol  (cytosol)
   Genes: COBRAProtein389 or COBRAProtein388 or COBRAProtein386 or COBRAProtein387

2. glycerol 3 phosphate dehydrogenase NAD, EC 1.1.1.8, 1.1.1.94
   Dihydroxyacetone phosphate + H + Nicotinamide adenine dinucleotide reduced <=> sn Glycerol 3 phosphate + NAD+  (cytosol)
   Genes: COBRAProtein469

3. Glycerophosphodiester phosphodiesterase Glycerophosphoserine, EC 3.1.4.46
   Glycerophosphoserine + H2O => sn Glycerol 3 phosphate + H + L Serine  (cytosol)
   Genes: COBRAProtein389 or COBRAProtein388 or COBRAProtein386 or COBRAProtein387

4. Glycerophosphodiester phosphodiesterase Glycerophosphoethanolamine, EC 3.1.4.2, 3.1.4.46
   sn Glycero 3 phosphoethanolamine + H2O => Ethanolamine + sn Glycerol 3 phosphate + H  (cytosol)
   Genes: COBRAProtein389 or COBRAProtein388 or COBRAProtein386 or COBRAProtein387

5. Glycerophosphodiester phosphodiesterase sn Glycero 3 phosphocholine, EC 3.1.4.2, 3.1.4.46
   sn Glycero 3 phosphocholine + H2O => Choline + sn Glycerol 3 phosphate + H  (cytosol)
   Genes: COBRAProtein389 or COBRAProtein388 or COBRAProtein386 or COBRAProtein387

6. Glycerophosphodiester phosphodiesterase Glycerophosphoglycerol, EC 3.1.4.46
   Glycerophosphoglycerol + H2O => sn Glycerol 3 phosphate + Glycerol + H  (cytosol)
   Genes: COBRAProtein389 or COBRAProtein388 or COBRAProtein386 or COBRAProtein387

Genes: COBRAProtein389, COBRAProtein388, COBRAProtein386, COBRAProtein387, COBRAProtein469